Benzoate degradation in Burkholderia cenocepacia PC184
Subsystem of AGORA2 Burkholderia cenocepacia PC184, a genome-scale metabolic model of Burkholderia cenocepacia PC184, version 2.01. It holds 13 reactions and 25 genes.

reaction | equation | compartment | EC | gene rule | PMID
2-Oxo-2,5-dihydrofuran-5-acetate delta3-delat2-isomerase | Muconolactone <-> 5-Oxo-4,5-dihydrofuran-2-acetate | cytosol | 5.3.3.4 | BCPG_RS20005 | -
3-oxoadipate enol-lactone hydrolase | 5-Oxo-4,5-dihydrofuran-2-acetate + H2O -> 3-Oxoadipate + H+ | cytosol | 3.1.1.24 | BCPG_RS29430 or BCPG_RS23595 | -
4-oxalocrotonate tautomerase | 2-Hydroxymuconate <-> 4-Oxalocrotonate | cytosol | 5.3.2.6 | WP_006479459.1 or WP_006480105.1 or WP_006478750.1 | -
protocatechuate 3,4-dioxygenase | Protocatechuate + O2 -> 3-Carboxy-cis,cis-muconate + 2 H+ | cytosol | 1.13.11.3 | BCPG_RS18480 | -
2-Carboxy-2,5-dihydro-5-oxofuran-2-acetate lyase (decyclizing) | 2-Carboxy-2,5-dihydro-5-oxofuran-2-acetate <-> 3-Carboxy-cis,cis-muconate + H+ | cytosol | 5.5.1.2 | WP_006480130.1 or BCPG_RS23600 or BCPG_RS30195 or WP_034175505.1 | -
benzoylformate carboxy-lyase | Benzoylformate + H+ <-> Benzaldehyde + CO2 | cytosol | - | BCPG_RS23885 or BCPG_RS20375 | -
catechol 1,2-dioxygenase | Catechol + O2 -> cis,cis-Muconate + H+ | cytosol | 1.13.11.1 | (WP_006479533.1 or BCPG_RS20000) or (BCPG_RS20000 or WP_006479533.1) | -
muconate cycloisomerase | cis,cis-Muconate + H+ <-> mucolactone | cytosol | 5.5.1.1 | BCPG_RS19995 or WP_006479532.1 | -
4-Carboxy-2-hydroxymuconate semialdehyde Hydrolase | 4-Carboxy-2-hydroxymuconate semialdehyde + H2O <-> 4-Carboxy-2-oxo-4-pentenoate + Formate + H+ | cytosol | - | BCPG_RS00800 | -
4-carboxymuconolactone decarboxylase | 2-Carboxy-2,5-dihydro-5-oxofuran-2-acetate + H+ -> 5-Oxo-4,5-dihydrofuran-2-acetate + CO2 | cytosol | 4.1.1.44 | (WP_027810390.1 or BCPG_RS15390 or pcaC or BCPG_RS23590 or BCPG_RS20600 or WP_006478650.1) or WP_006477043.1 | -
catechol:oxygen 1,2-oxidoreductase | 3-Chlorocatechol + O2 <-> 2-Chloro-cis,cis-muconate + 2 H+ | cytosol | - | WP_006479533.1 or BCPG_RS20000 | -
catechol:oxygen 1,2-oxidoreductase | O2 + 3,4,6-Trichlorocatechol <-> 2 H+ + 2,3,5-Trichloro-cis,cis-muconate | cytosol | - | BCPG_RS20000 or WP_006479533.1 | -
catechol 1,2-dioxygenase | 4-Chlorocatechol + O2 <-> 3-Chloro-cis,cis-muconate + 2 H+ | cytosol | - | BCPG_RS20000 or WP_006479533.1 | -